Tyrosine metabolism - Achromobacter sp. PD1
KEGG pathway acpd00350
Organism: Achromobacter sp. PD1 (Prokaryotes > Bacteria > Betaproteobacteria > Achromobacter)
Derived from the reference map by orthology, which does not show that the pathway is active here.
Only part of this genome's gene assignments is listed here.
Class: Metabolism > Amino acid metabolism

[Tyrosine degradation, tyrosine => homogentisate (module M00044, partly present)]
Step 1: L-Tyrosine <=> 3-(4-Hydroxyphenyl)pyruvate. L-Tyrosine + 2-Oxoglutarate <=> 3-(4-Hydroxyphenyl)pyruvate + L-Glutamate (R00734, EC 2.6.1.9). Catalysed by histidinol-phosphate aminotransferase: hisC (ACM1PE_04375), hisC (ACM1PE_06370), hisC (ACM1PE_24690), hisC (ACM1PE_28080).
Step 2: 3-(4-Hydroxyphenyl)pyruvate => Homogentisate. Reaction R02521.
Step 3: Homogentisate => 4-Maleylacetoacetate. Homogentisate + Oxygen <=> 4-Maleylacetoacetate (R02519, EC 1.13.11.5). Catalysed by homogentisate 1,2-dioxygenase: hmgA (ACM1PE_23730).
Step 4: 4-Maleylacetoacetate <=> 4-Fumarylacetoacetate (R03181, EC 5.2.1.2). Catalysed by maleylacetoacetate isomerase: maiA (ACM1PE_04685), maiA (ACM1PE_09315), maiA (ACM1PE_32265).
Step 5: 4-Fumarylacetoacetate => Acetoacetate + Fumarate. Acetoacetate + Fumarate <=> 4-Fumarylacetoacetate + H2O (R01364, EC 3.7.1.2). Catalysed by fumarylacetoacetase: fahA (ACM1PE_23735).

[Further reactions]
  2-Hydroxy-5-carboxymethylmuconate semialdehyde <=> 5-Carboxymethyl-2-hydroxymuconate. 2-Hydroxy-5-carboxymethylmuconate semialdehyde + NAD+ + H2O <=> 5-Carboxymethyl-2-hydroxymuconate + NADH + H+ (R04418, EC 1.2.1.60). Catalysed by 5-carboxymethyl-2-hydroxymuconic-semialdehyde dehydrogenase: hpaE (ACM1PE_16620).
  Succinate semialdehyde => Succinate. Succinate semialdehyde + NAD+ + H2O <=> Succinate + NADH + H+ (R00713, EC 1.2.1.16). Catalysed by succinate-semialdehyde dehydrogenase / glutarate-semialdehyde dehydrogenase: ACM1PE_29400.
  Succinate semialdehyde => Succinate. Succinate semialdehyde + NADP+ + H2O <=> Succinate + NADPH + H+ (R00714, EC 1.2.1.16, 1.2.1.79). Catalysed by succinate-semialdehyde dehydrogenase / glutarate-semialdehyde dehydrogenase: ACM1PE_29400.
